One subsystem of 397 (emmaatlls/git_repository_emma), a genome-scale metabolic model of an organism or community that the file does not name: 4 reactions and 5 genes.
The model file names no subsystems; reactions are grouped by the subsystem or pathway that their identifiers have in BiGG, VMH, KEGG or MetaCyc, so a group may be only a fragment of its pathway.

1. A6PAG
   ATP + D-Galactose → ADP + D-Galactose 6-phosphate + H+  (cytosol)

2. DGAK
   Alpha D-glucose → D-Fructose  (cytosol)
   Genes: NHOLFE_01581

3. Mannose 1 phosphate guanylyltransferase, EC 2.7.7.13
   GTP + H+ + D-Mannose 1-phosphate → GDP-D-mannose + Diphosphate  (cytosol)
   Genes: NHOLFE_00975 or NHOLFE_01679 or NHOLFE_05962

4. D sorbitol dehydrogenase  D fructose producing, EC 1.1.1.14, 1.1.1.15
   NAD+ + D-Sorbitol → D-Fructose + H+ + NADH  (cytosol)
   Genes: NHOLFE_03322

Genes: NHOLFE_01581, NHOLFE_00975, NHOLFE_01679, NHOLFE_05962, NHOLFE_03322

Subsystem: Fructose and mannose metabolism